Sphingolipid metabolism in Streptococcus mutans 4VF1
Subsystem of AGORA2 Streptococcus mutans 4VF1, a genome-scale metabolic model of Streptococcus mutans 4VF1, version 2.01. It holds 3 reactions and 1 gene.

reaction | equation | compartment | EC | gene rule | PMID
AGAGGCERH: N-Acetyl-D-galactosaminyl-(N-acetylneuraminyl)-D-galactosyl-D-glucosylceramide Hydrolase | N-Acetyl-D-galactosaminyl-1,4-beta-N-acetylneuraminyl-2,3-alpha-D- galactosyl-1,4-beta-D-glucosylceramide + Water <-> N-acetylneuraminate + GA2 | cytosol | - | SMU36_RS06505 | -
DGALGCH: (N-Acetylneuraminyl)-D-galactosyl-D-glucosylceramide hydrolase | beta-D-Galactosyl-1,4-beta-D-glucosylceramide + N-acetylneuraminate <-> alpha-N-acetylneuraminosyl-(2->3)-beta-D-galactosyl-(1->4)-beta-D-glucosylceramide(1-) + Water | cytosol | - | SMU36_RS06505 | -
NEU21: Sialidase, Cytosol (Neu2) | N-acetylneuraminosyl-D-galactosyl-N-acetyl-D-galactosaminyl-(N-acetylneuraminosyl)-D-galactosyl-D-glucosylceramide dianion + Water -> N-acetylneuraminate + ganglioside GM1 | cytosol | - | SMU36_RS06505 | -